One subsystem of AGORA2 Staphylococcus aureus subsp aureus 122051, a genome-scale metabolic model of Staphylococcus aureus subsp aureus 122051, version 2.01: 4 reactions and 4 genes.

- (S)-2-Acetolactate + H+ → (R)-Acetoin + CO2 in the cytosol. acetolactate decarboxylase (EC 4.1.1.5), encoded by S122051_RS13910 or S122051_RS05155.
- (R)-Acetoin + CoA + NAD+ ⇌ Acetaldehyde + Acetyl-CoA + H+ + NADH in the cytosol. acetoin dehydrogenase complex (EC 2.3.1.190), no gene assigned.
- R R 2 3 Butanediol + NAD+ ⇌ (R)-Acetoin + H+ + NADH in the cytosol. R R butanediol dehydrogenase (EC 1.1.1.4), encoded by S122051_RS15065.
- crotonoyl-CoA(4-) + H+ + NADH ⇌ Butanoyl-CoA + NAD+ in the cytosol. acyl-CoA dehydrogenase (butanoyl-CoA) (EC 1.3.8.1), encoded by S122051_RS07025.

Genes: S122051_RS13910, S122051_RS05155, S122051_RS07025, S122051_RS15065

Subsystem: Butanoate metabolism